AGORA2 Campylobacter jejuni subsp jejuni LMG 23210: N-glycan degradation
Organism: Campylobacter jejuni subsp jejuni LMG 23210
4 reactions and 4 genes.

- N4-(Acetyl-Beta-D-Glucosaminyl)Asparagine + H2O ⇌ N-acetyl-D-glucosamine + L-asparagine in the cytosol. 1-beta-Aspartyl-N-acetyl-D-glucosaminylamine L-asparaginohydrolase, encoded by WP_002859314.1.
- CMP-N-acetyl-beta-neuraminate(2-) + alpha-N-acetylneuraminosyl-(2->3)-beta-D-galactosyl-(1->4)-beta-D-glucosylceramide(1-) ⇌ CMP + GD3 + H+ in the cytosol. CMP-N-acetylneuraminate:alpha-N-acetylneuraminyl-2,3-beta-D-galactoside alpha-2,8-N-acetylneuraminyltransferase, encoded by CJE95_RS03425.
- alpha-N-Acetylneuraminyl-2,3-beta-D-galactosyl-R + CMP-N-acetyl-beta-neuraminate(2-) ⇌ alpha-N-Acetylneuraminyl-2,8-alpha-N-acetylneuraminyl-2,3-beta-D- galactosyl-R + CMP + H+ in the cytosol. CMP-N-acetylneuraminate:alpha-N-acetylneuraminyl-2,3-beta-D-galactoside alpha-2,8-N-acetylneuraminyltransferase, encoded by CJE95_RS03425.
- D-Galactosyl-1,4-beta-D-glucosyl-R + UDP-D-galactose(2-) ⇌ D-Galactosyl-1,3-beta-D-galactosyl-1,4-beta-D-glucosyl-R + H+ + UDP in the cytosol. UDP-alpha-D-galactose:D-galactosyl-(1->4)-beta-D-glucosyl-R 3-beta-galactosyltransferase, encoded by WP_002867737.1 or CJE95_RS04430.